Pathway: Metabolic pathways - Tomitella fengzijianii (part 1 of 8)
KEGG pathway toy01100
Organism: Tomitella fengzijianii (Prokaryotes > Bacteria > Actinomycetota > Tomitella)
Derived from the reference map by orthology, which does not show that the pathway is active here.
Class: Pathway map

## Fatty acid biosynthesis, elongation (module M00083, complete in this genome)
Step 1: Acetyl-[acyl-carrier protein] + Malonyl-[acyl-carrier protein] <=> Acetoacetyl-[acp]. Acetyl-[acyl-carrier protein] + Malonyl-[acyl-carrier protein] <=> Acetoacetyl-[acp] + CO2 + Acyl-carrier protein (R04355, EC 2.3.1.-). Catalysed by fatty acid synthase, bacteria type: FO059_13250.
Step 2: Acetoacetyl-[acp] <=> (3R)-3-Hydroxybutanoyl-[acyl-carrier protein]. (3R)-3-Hydroxybutanoyl-[acyl-carrier protein] + NADP+ <=> Acetoacetyl-[acp] + NADPH + H+ (R04533, EC 1.1.1.100, 2.3.1.-). Catalysed by 3-oxoacyl-[acyl-carrier protein] reductase: FO059_10725, FO059_15650, FO059_17120, FO059_17570; fatty acid synthase, bacteria type: FO059_13250.
Step 3: (3R)-3-Hydroxybutanoyl-[acyl-carrier protein] <=> But-2-enoyl-[acyl-carrier protein]. (3R)-3-Hydroxybutanoyl-[acyl-carrier protein] <=> But-2-enoyl-[acyl-carrier protein] + H2O (R04428, EC 2.3.1.-). Catalysed by fatty acid synthase, bacteria type: FO059_13250.
Step 4: But-2-enoyl-[acyl-carrier protein] <=> Butyryl-[acp]. Butyryl-[acp] + NAD+ <=> But-2-enoyl-[acyl-carrier protein] + NADH + H+ (R04429, EC 2.3.1.-). Catalysed by fatty acid synthase, bacteria type: FO059_13250.
Step 5: Butyryl-[acp] + Malonyl-[acyl-carrier protein] <=> 3-Oxohexanoyl-[acp]. Butyryl-[acp] + Malonyl-[acyl-carrier protein] <=> 3-Oxohexanoyl-[acp] + CO2 + Acyl-carrier protein (R04952, EC 2.3.1.-). Catalysed by fatty acid synthase, bacteria type: FO059_13250.
Step 6: 3-Oxohexanoyl-[acp] <=> (3R)-3-Hydroxyhexanoyl-[acyl-carrier protein]. (3R)-3-Hydroxyhexanoyl-[acyl-carrier protein] + NADP+ <=> 3-Oxohexanoyl-[acp] + NADPH + H+ (R04953, EC 1.1.1.100, 2.3.1.-). Catalysed by 3-oxoacyl-[acyl-carrier protein] reductase: FO059_10725, FO059_15650, FO059_17120, FO059_17570; fatty acid synthase, bacteria type: FO059_13250.
Step 7: (3R)-3-Hydroxyhexanoyl-[acyl-carrier protein] <=> trans-Hex-2-enoyl-[acp]. (3R)-3-Hydroxyhexanoyl-[acyl-carrier protein] <=> trans-Hex-2-enoyl-[acp] + H2O (R04954, EC 2.3.1.-). Catalysed by fatty acid synthase, bacteria type: FO059_13250.
Step 8: trans-Hex-2-enoyl-[acp] <=> Hexanoyl-[acp]. Hexanoyl-[acp] + NAD+ <=> trans-Hex-2-enoyl-[acp] + NADH + H+ (R04955, EC 2.3.1.-). Catalysed by fatty acid synthase, bacteria type: FO059_13250.
Step 9: Hexanoyl-[acp] + Malonyl-[acyl-carrier protein] <=> 3-Oxooctanoyl-[acp]. Hexanoyl-[acp] + Malonyl-[acyl-carrier protein] <=> 3-Oxooctanoyl-[acp] + CO2 + Acyl-carrier protein (R04957, EC 2.3.1.-). Catalysed by fatty acid synthase, bacteria type: FO059_13250.
Step 10: 3-Oxooctanoyl-[acp] <=> (3R)-3-Hydroxyoctanoyl-[acyl-carrier protein]. (3R)-3-Hydroxyoctanoyl-[acyl-carrier protein] + NADP+ <=> 3-Oxooctanoyl-[acp] + NADPH + H+ (R04536, EC 1.1.1.100, 2.3.1.-). Catalysed by 3-oxoacyl-[acyl-carrier protein] reductase: FO059_10725, FO059_15650, FO059_17120, FO059_17570; fatty acid synthase, bacteria type: FO059_13250.
Step 11: (3R)-3-Hydroxyoctanoyl-[acyl-carrier protein] <=> trans-Oct-2-enoyl-[acp]. (3R)-3-Hydroxyoctanoyl-[acyl-carrier protein] <=> trans-Oct-2-enoyl-[acp] + H2O (R04537, EC 2.3.1.-). Catalysed by fatty acid synthase, bacteria type: FO059_13250.
Step 12: trans-Oct-2-enoyl-[acp] <=> Octanoyl-[acp]. Octanoyl-[acp] + NAD+ <=> trans-Oct-2-enoyl-[acp] + NADH + H+ (R04958, EC 2.3.1.-). Catalysed by fatty acid synthase, bacteria type: FO059_13250.
Step 13: Octanoyl-[acp] + Malonyl-[acyl-carrier protein] <=> 3-Oxodecanoyl-[acp]. Octanoyl-[acp] + Malonyl-[acyl-carrier protein] <=> 3-Oxodecanoyl-[acp] + CO2 + Acyl-carrier protein (R04960, EC 2.3.1.-). Catalysed by fatty acid synthase, bacteria type: FO059_13250.
Step 14: 3-Oxodecanoyl-[acp] <=> (3R)-3-Hydroxydecanoyl-[acyl-carrier protein]. (3R)-3-Hydroxydecanoyl-[acyl-carrier protein] + NADP+ <=> 3-Oxodecanoyl-[acp] + NADPH (R04534, EC 1.1.1.100, 2.3.1.-). Catalysed by 3-oxoacyl-[acyl-carrier protein] reductase: FO059_10725, FO059_15650, FO059_17120, FO059_17570; fatty acid synthase, bacteria type: FO059_13250.
Step 15: (3R)-3-Hydroxydecanoyl-[acyl-carrier protein] <=> trans-Dec-2-enoyl-[acp]. (3R)-3-Hydroxydecanoyl-[acyl-carrier protein] <=> trans-Dec-2-enoyl-[acp] + H2O (R04535, EC 2.3.1.-). Catalysed by fatty acid synthase, bacteria type: FO059_13250.
Step 16: trans-Dec-2-enoyl-[acp] <=> Decanoyl-[acp]. Decanoyl-[acp] + NAD+ <=> trans-Dec-2-enoyl-[acp] + NADH + H+ (R04961, EC 2.3.1.-). Catalysed by fatty acid synthase, bacteria type: FO059_13250.
Step 17: Decanoyl-[acp] + Malonyl-[acyl-carrier protein] <=> 3-Oxododecanoyl-[acp]. Decanoyl-[acp] + Malonyl-[acyl-carrier protein] <=> 3-Oxododecanoyl-[acp] + CO2 + Acyl-carrier protein (R04963, EC 2.3.1.-). Catalysed by fatty acid synthase, bacteria type: FO059_13250.
Step 18: 3-Oxododecanoyl-[acp] <=> (3R)-3-Hydroxydodecanoyl-[acyl-carrier protein]. (3R)-3-Hydroxydodecanoyl-[acyl-carrier protein] + NADP+ <=> 3-Oxododecanoyl-[acp] + NADPH + H+ (R04964, EC 1.1.1.100, 2.3.1.-). Catalysed by 3-oxoacyl-[acyl-carrier protein] reductase: FO059_10725, FO059_15650, FO059_17120, FO059_17570; fatty acid synthase, bacteria type: FO059_13250.
Step 19: (3R)-3-Hydroxydodecanoyl-[acyl-carrier protein] <=> trans-Dodec-2-enoyl-[acp]. (3R)-3-Hydroxydodecanoyl-[acyl-carrier protein] <=> trans-Dodec-2-enoyl-[acp] + H2O (R04965, EC 2.3.1.-). Catalysed by fatty acid synthase, bacteria type: FO059_13250.
Step 20: trans-Dodec-2-enoyl-[acp] <=> Dodecanoyl-[acyl-carrier protein]. Dodecanoyl-[acyl-carrier protein] + NAD+ <=> trans-Dodec-2-enoyl-[acp] + NADH + H+ (R04724, EC 2.3.1.-). Catalysed by fatty acid synthase, bacteria type: FO059_13250.
Step 21: Dodecanoyl-[acyl-carrier protein] + Malonyl-[acyl-carrier protein] <=> 3-Oxotetradecanoyl-[acp]. Dodecanoyl-[acyl-carrier protein] + Malonyl-[acyl-carrier protein] <=> 3-Oxotetradecanoyl-[acp] + CO2 + Acyl-carrier protein (R04726, EC 2.3.1.-). Catalysed by fatty acid synthase, bacteria type: FO059_13250.
Step 22: 3-Oxotetradecanoyl-[acp] <=> (3R)-3-Hydroxytetradecanoyl-[acyl-carrier protein]. (3R)-3-Hydroxytetradecanoyl-[acyl-carrier protein] + NADP+ <=> 3-Oxotetradecanoyl-[acp] + NADPH + H+ (R04566, EC 1.1.1.100, 2.3.1.-). Catalysed by 3-oxoacyl-[acyl-carrier protein] reductase: FO059_10725, FO059_15650, FO059_17120, FO059_17570; fatty acid synthase, bacteria type: FO059_13250.
Step 23: (3R)-3-Hydroxytetradecanoyl-[acyl-carrier protein] <=> trans-Tetradec-2-enoyl-[acp]. (3R)-3-Hydroxytetradecanoyl-[acyl-carrier protein] <=> trans-Tetradec-2-enoyl-[acp] + H2O (R04568, EC 2.3.1.-). Catalysed by fatty acid synthase, bacteria type: FO059_13250.
Step 24: trans-Tetradec-2-enoyl-[acp] <=> Tetradecanoyl-[acp]. Tetradecanoyl-[acp] + NAD+ <=> trans-Tetradec-2-enoyl-[acp] + NADH + H+ (R04966, EC 2.3.1.-). Catalysed by fatty acid synthase, bacteria type: FO059_13250.
Step 25: Tetradecanoyl-[acp] + Malonyl-[acyl-carrier protein] <=> 3-Oxohexadecanoyl-[acp]. Tetradecanoyl-[acp] + Malonyl-[acyl-carrier protein] <=> 3-Oxohexadecanoyl-[acp] + CO2 + Acyl-carrier protein (R04968, EC 2.3.1.-). Catalysed by fatty acid synthase, bacteria type: FO059_13250.
Step 26: 3-Oxohexadecanoyl-[acp] <=> (3R)-3-Hydroxypalmitoyl-[acyl-carrier protein]. (3R)-3-Hydroxypalmitoyl-[acyl-carrier protein] + NADP+ <=> 3-Oxohexadecanoyl-[acp] + NADPH + H+ (R04543, EC 1.1.1.100, 2.3.1.-). Catalysed by 3-oxoacyl-[acyl-carrier protein] reductase: FO059_10725, FO059_15650, FO059_17120, FO059_17570; fatty acid synthase, bacteria type: FO059_13250.
Step 27: (3R)-3-Hydroxypalmitoyl-[acyl-carrier protein] <=> trans-Hexadec-2-enoyl-[acp]. (3R)-3-Hydroxypalmitoyl-[acyl-carrier protein] <=> trans-Hexadec-2-enoyl-[acp] + H2O (R04544, EC 2.3.1.-). Catalysed by fatty acid synthase, bacteria type: FO059_13250.
Step 28: trans-Hexadec-2-enoyl-[acp] <=> Hexadecanoyl-[acp]. Hexadecanoyl-[acp] + NAD+ <=> trans-Hexadec-2-enoyl-[acp] + NADH + H+ (R04969, EC 2.3.1.-). Catalysed by fatty acid synthase, bacteria type: FO059_13250.

## beta-Oxidation (module M00087, complete in this genome)
Step 1: Palmitoyl-CoA <=> trans-Hexadec-2-enoyl-CoA. Palmitoyl-CoA + FAD <=> trans-Hexadec-2-enoyl-CoA + FADH2 (R01279, EC 1.3.3.6, 1.3.8.7, 1.3.8.8). Catalysed by acyl-CoA oxidase: FO059_03080; acyl-CoA dehydrogenase: FO059_00220, FO059_01390, FO059_03530, FO059_13605, FO059_17095; long-chain-acyl-CoA dehydrogenase: FO059_05885, FO059_06080, FO059_16055.
Step 2: trans-Hexadec-2-enoyl-CoA <=> (S)-3-Hydroxyhexadecanoyl-CoA. (S)-3-Hydroxyhexadecanoyl-CoA <=> trans-Hexadec-2-enoyl-CoA + H2O (R04738, EC 4.2.1.17). Catalysed by enoyl-CoA hydratase: FO059_05635, FO059_10155, FO059_11090; 3-hydroxyacyl-CoA dehydrogenase / enoyl-CoA hydratase / 3-hydroxybutyryl-CoA epimerase: FO059_05905.
Step 3: (S)-3-Hydroxyhexadecanoyl-CoA <=> 3-Oxopalmitoyl-CoA. (S)-3-Hydroxyhexadecanoyl-CoA + NAD+ <=> 3-Oxopalmitoyl-CoA + NADH + H+ (R04737, EC 1.1.1.35). Catalysed by 3-hydroxyacyl-CoA dehydrogenase / enoyl-CoA hydratase / 3-hydroxybutyryl-CoA epimerase: FO059_05905; 3-hydroxyacyl-CoA dehydrogenase: FO059_17090.
Step 4: 3-Oxopalmitoyl-CoA <=> Tetradecanoyl-CoA + Acetyl-CoA. Tetradecanoyl-CoA + Acetyl-CoA <=> CoA + 3-Oxopalmitoyl-CoA (R03991, EC 2.3.1.16). Catalysed by acetyl-CoA acyltransferase: FO059_13840, FO059_13880, FO059_17485, FO059_02840, FO059_03460.
Step 5: Tetradecanoyl-CoA <=> trans-Tetradec-2-enoyl-CoA. Tetradecanoyl-CoA + FAD <=> trans-Tetradec-2-enoyl-CoA + FADH2 (R03990, EC 1.3.3.6, 1.3.8.7, 1.3.8.8). Catalysed by acyl-CoA oxidase: FO059_03080; acyl-CoA dehydrogenase: FO059_00220, FO059_01390, FO059_03530, FO059_13605, FO059_17095; long-chain-acyl-CoA dehydrogenase: FO059_05885, FO059_06080, FO059_16055.
Step 6: trans-Tetradec-2-enoyl-CoA <=> (S)-3-Hydroxytetradecanoyl-CoA. (S)-3-Hydroxytetradecanoyl-CoA <=> trans-Tetradec-2-enoyl-CoA + H2O (R04740, EC 4.2.1.17). Catalysed by enoyl-CoA hydratase: FO059_05635, FO059_10155, FO059_11090; 3-hydroxyacyl-CoA dehydrogenase / enoyl-CoA hydratase / 3-hydroxybutyryl-CoA epimerase: FO059_05905.
Step 7: (S)-3-Hydroxytetradecanoyl-CoA <=> 3-Oxotetradecanoyl-CoA. (S)-3-Hydroxytetradecanoyl-CoA + NAD+ <=> 3-Oxotetradecanoyl-CoA + NADH (R04739, EC 1.1.1.35). Catalysed by 3-hydroxyacyl-CoA dehydrogenase / enoyl-CoA hydratase / 3-hydroxybutyryl-CoA epimerase: FO059_05905; 3-hydroxyacyl-CoA dehydrogenase: FO059_17090.
Step 8: 3-Oxotetradecanoyl-CoA <=> Lauroyl-CoA + Acetyl-CoA. Lauroyl-CoA + Acetyl-CoA <=> CoA + 3-Oxotetradecanoyl-CoA (R03858, EC 2.3.1.16). Catalysed by acetyl-CoA acyltransferase: FO059_13840, FO059_13880, FO059_17485, FO059_02840, FO059_03460.
Step 9: Lauroyl-CoA <=> 2-trans-Dodecenoyl-CoA. Lauroyl-CoA + FAD <=> 2-trans-Dodecenoyl-CoA + FADH2 (R03857, EC 1.3.3.6, 1.3.8.7, 1.3.8.8). Catalysed by acyl-CoA oxidase: FO059_03080; acyl-CoA dehydrogenase: FO059_00220, FO059_01390, FO059_03530, FO059_13605, FO059_17095; long-chain-acyl-CoA dehydrogenase: FO059_05885, FO059_06080, FO059_16055.
Step 10: 2-trans-Dodecenoyl-CoA <=> (S)-3-Hydroxydodecanoyl-CoA. (S)-3-Hydroxydodecanoyl-CoA <=> 2-trans-Dodecenoyl-CoA + H2O (R04170, EC 4.2.1.17). Catalysed by enoyl-CoA hydratase: FO059_05635, FO059_10155, FO059_11090; 3-hydroxyacyl-CoA dehydrogenase / enoyl-CoA hydratase / 3-hydroxybutyryl-CoA epimerase: FO059_05905.
Step 11: (S)-3-Hydroxydodecanoyl-CoA <=> 3-Oxododecanoyl-CoA. (S)-3-Hydroxydodecanoyl-CoA + NAD+ <=> 3-Oxododecanoyl-CoA + NADH + H+ (R04741, EC 1.1.1.35). Catalysed by 3-hydroxyacyl-CoA dehydrogenase / enoyl-CoA hydratase / 3-hydroxybutyryl-CoA epimerase: FO059_05905; 3-hydroxyacyl-CoA dehydrogenase: FO059_17090.
Step 12: 3-Oxododecanoyl-CoA <=> Decanoyl-CoA + Acetyl-CoA. Decanoyl-CoA + Acetyl-CoA <=> CoA + 3-Oxododecanoyl-CoA (R04742, EC 2.3.1.16). Catalysed by acetyl-CoA acyltransferase: FO059_13840, FO059_13880, FO059_17485, FO059_02840, FO059_03460.
Step 13: Decanoyl-CoA <=> trans-Dec-2-enoyl-CoA. Decanoyl-CoA + FAD <=> trans-Dec-2-enoyl-CoA + FADH2 (R04754, EC 1.3.3.6, 1.3.8.7, 1.3.8.8). Catalysed by acyl-CoA oxidase: FO059_03080; acyl-CoA dehydrogenase: FO059_00220, FO059_01390, FO059_03530, FO059_13605, FO059_17095; long-chain-acyl-CoA dehydrogenase: FO059_05885, FO059_06080, FO059_16055.
Step 14: trans-Dec-2-enoyl-CoA <=> (S)-Hydroxydecanoyl-CoA. (S)-Hydroxydecanoyl-CoA <=> trans-Dec-2-enoyl-CoA + H2O (R04744, EC 4.2.1.17). Catalysed by enoyl-CoA hydratase: FO059_05635, FO059_10155, FO059_11090; 3-hydroxyacyl-CoA dehydrogenase / enoyl-CoA hydratase / 3-hydroxybutyryl-CoA epimerase: FO059_05905.
Step 15: (S)-Hydroxydecanoyl-CoA <=> 3-Oxodecanoyl-CoA. (S)-Hydroxydecanoyl-CoA + NAD+ <=> 3-Oxodecanoyl-CoA + NADH + H+ (R04743, EC 1.1.1.35). Catalysed by 3-hydroxyacyl-CoA dehydrogenase: FO059_17090.
Step 16: 3-Oxodecanoyl-CoA <=> Octanoyl-CoA + Acetyl-CoA. Octanoyl-CoA + Acetyl-CoA <=> CoA + 3-Oxodecanoyl-CoA (R03778, EC 2.3.1.16). Catalysed by acetyl-CoA acyltransferase: FO059_13840, FO059_13880, FO059_17485, FO059_02840, FO059_03460.
Step 17: Octanoyl-CoA <=> trans-Oct-2-enoyl-CoA. Octanoyl-CoA + FAD <=> trans-Oct-2-enoyl-CoA + FADH2 (R03777, EC 1.3.3.6, 1.3.8.7, 1.3.8.8). Catalysed by acyl-CoA oxidase: FO059_03080; acyl-CoA dehydrogenase: FO059_00220, FO059_01390, FO059_03530, FO059_13605, FO059_17095; long-chain-acyl-CoA dehydrogenase: FO059_05885, FO059_06080, FO059_16055.
Step 18: trans-Oct-2-enoyl-CoA <=> (S)-3-Hydroxyoctanoyl-CoA. (S)-3-Hydroxyoctanoyl-CoA <=> trans-Oct-2-enoyl-CoA + H2O (R04746, EC 4.2.1.17). Catalysed by enoyl-CoA hydratase: FO059_05635, FO059_10155, FO059_11090; 3-hydroxyacyl-CoA dehydrogenase / enoyl-CoA hydratase / 3-hydroxybutyryl-CoA epimerase: FO059_05905.
Step 19: (S)-3-Hydroxyoctanoyl-CoA <=> 3-Oxooctanoyl-CoA. (S)-3-Hydroxyoctanoyl-CoA + NAD+ <=> 3-Oxooctanoyl-CoA + NADH + H+ (R04745, EC 1.1.1.35). Catalysed by 3-hydroxyacyl-CoA dehydrogenase / enoyl-CoA hydratase / 3-hydroxybutyryl-CoA epimerase: FO059_05905; 3-hydroxyacyl-CoA dehydrogenase: FO059_17090.
Step 20: 3-Oxooctanoyl-CoA <=> Hexanoyl-CoA + Acetyl-CoA. Hexanoyl-CoA + Acetyl-CoA <=> CoA + 3-Oxooctanoyl-CoA (R04747, EC 2.3.1.16). Catalysed by acetyl-CoA acyltransferase: FO059_13840, FO059_13880, FO059_17485, FO059_02840, FO059_03460.
Step 21: Hexanoyl-CoA <=> trans-Hex-2-enoyl-CoA. Hexanoyl-CoA + FAD <=> trans-Hex-2-enoyl-CoA + FADH2 (R04751, EC 1.3.3.6, 1.3.8.7, 1.3.8.8). Catalysed by acyl-CoA oxidase: FO059_03080; acyl-CoA dehydrogenase: FO059_00220, FO059_01390, FO059_03530, FO059_13605, FO059_17095; long-chain-acyl-CoA dehydrogenase: FO059_05885, FO059_06080, FO059_16055.
Step 22: trans-Hex-2-enoyl-CoA <=> (S)-Hydroxyhexanoyl-CoA. (S)-Hydroxyhexanoyl-CoA <=> trans-Hex-2-enoyl-CoA + H2O (R04749, EC 4.2.1.17). Catalysed by enoyl-CoA hydratase: FO059_05635, FO059_10155, FO059_11090; 3-hydroxyacyl-CoA dehydrogenase / enoyl-CoA hydratase / 3-hydroxybutyryl-CoA epimerase: FO059_05905.
Step 23: (S)-Hydroxyhexanoyl-CoA <=> 3-Oxohexanoyl-CoA. (S)-Hydroxyhexanoyl-CoA + NAD+ <=> 3-Oxohexanoyl-CoA + NADH + H+ (R04748, EC 1.1.1.35). Catalysed by 3-hydroxyacyl-CoA dehydrogenase / enoyl-CoA hydratase / 3-hydroxybutyryl-CoA epimerase: FO059_05905; 3-hydroxyacyl-CoA dehydrogenase: FO059_17090.
Step 24: 3-Oxohexanoyl-CoA <=> Butanoyl-CoA + Acetyl-CoA. Acetyl-CoA + Butanoyl-CoA <=> CoA + 3-Oxohexanoyl-CoA (R01177, EC 2.3.1.16, 2.3.1.9). Catalysed by acetyl-CoA C-acetyltransferase: FO059_00675, FO059_04955, FO059_05900, FO059_06835, FO059_09515, FO059_11125, FO059_13840, FO059_13880, FO059_15645, FO059_17485; acetyl-CoA acyltransferase: FO059_13840, FO059_13880, FO059_17485, FO059_02840, FO059_03460.
Step 25: Butanoyl-CoA <=> Crotonoyl-CoA. Butanoyl-CoA + FAD <=> FADH2 + Crotonoyl-CoA (R01175, EC 1.3.3.6, 1.3.8.7). Catalysed by acyl-CoA oxidase: FO059_03080; acyl-CoA dehydrogenase: FO059_00220, FO059_01390, FO059_03530, FO059_13605, FO059_17095.
Step 26: Crotonoyl-CoA <=> (S)-3-Hydroxybutanoyl-CoA. (S)-3-Hydroxybutanoyl-CoA <=> Crotonoyl-CoA + H2O (R03026, EC 4.2.1.150, 4.2.1.17). Catalysed by enoyl-CoA hydratase: FO059_05635, FO059_10155, FO059_11090; short-chain-enoyl-CoA hydratase: FO059_00835; 3-hydroxyacyl-CoA dehydrogenase / enoyl-CoA hydratase / 3-hydroxybutyryl-CoA epimerase: FO059_05905.
Step 27: (S)-3-Hydroxybutanoyl-CoA <=> Acetoacetyl-CoA. (S)-3-Hydroxybutanoyl-CoA + NAD+ <=> Acetoacetyl-CoA + NADH + H+ (R01975, EC 1.1.1.35). Catalysed by 3-hydroxyacyl-CoA dehydrogenase / enoyl-CoA hydratase / 3-hydroxybutyryl-CoA epimerase: FO059_05905; 3-hydroxyacyl-CoA dehydrogenase: FO059_17090.
Step 28: Acetoacetyl-CoA <=> Acetyl-CoA. 2 Acetyl-CoA <=> CoA + Acetoacetyl-CoA (R00238, EC 2.3.1.16, 2.3.1.9). Catalysed by acetyl-CoA C-acetyltransferase: FO059_00675, FO059_04955, FO059_05900, FO059_06835, FO059_09515, FO059_11125, FO059_13840, FO059_13880, FO059_15645, FO059_17485; acetyl-CoA acyltransferase: FO059_13840, FO059_13880, FO059_17485, FO059_02840, FO059_03460.

## Tetrahydrofolate biosynthesis, GTP => THF (module M00126, complete in this genome)
Step 1: GTP <=> Formamidopyrimidine nucleoside triphosphate. GTP + H2O <=> Formamidopyrimidine nucleoside triphosphate (R00428, EC 3.5.4.16). Catalysed by GTP cyclohydrolase IA: folE (FO059_02930).
Step 2: Formamidopyrimidine nucleoside triphosphate <=> 2,5-Diaminopyrimidine nucleoside triphosphate. Formamidopyrimidine nucleoside triphosphate + H2O <=> 2,5-Diaminopyrimidine nucleoside triphosphate + Formate (R05046, EC 3.5.4.16). Catalysed by GTP cyclohydrolase IA: folE.
Step 3: 2,5-Diaminopyrimidine nucleoside triphosphate <=> 2,5-Diamino-6-(5'-triphosphoryl-3',4'-trihydroxy-2'-oxopentyl)-amino-4-oxopyrimidine (R05048, EC 3.5.4.16). Catalysed by GTP cyclohydrolase IA: folE.
Step 4: 2,5-Diamino-6-(5'-triphosphoryl-3',4'-trihydroxy-2'-oxopentyl)-amino-4-oxopyrimidine <=> 7,8-Dihydroneopterin 3'-triphosphate. 7,8-Dihydroneopterin 3'-triphosphate + H2O <=> 2,5-Diamino-6-(5'-triphosphoryl-3',4'-trihydroxy-2'-oxopentyl)-amino-4-oxopyrimidine (R04639, EC 3.5.4.16). Catalysed by GTP cyclohydrolase IA: folE.
Step 5: 7,8-Dihydroneopterin 3'-triphosphate <=> Dihydroneopterin phosphate. Reaction R04638. No gene is listed for this step.
Step 6: Dihydroneopterin phosphate <=> 7,8-Dihydroneopterin. Reaction R04621. No gene is listed for this step.
Alternative to steps 5-6: 7,8-Dihydroneopterin 3'-triphosphate <=> 7,8-Dihydroneopterin. 7,8-Dihydroneopterin 3'-triphosphate + 3 H2O <=> 7,8-Dihydroneopterin + 3 Orthophosphate (R04620, EC 3.1.3.1). Catalysed by alkaline phosphatase D: FO059_06140.
Step 7: 7,8-Dihydroneopterin <=> 6-(Hydroxymethyl)-7,8-dihydropterin. 7,8-Dihydroneopterin <=> Glycolaldehyde + 6-(Hydroxymethyl)-7,8-dihydropterin (R03504, EC 4.1.2.25). Catalysed by 7,8-dihydroneopterin aldolase/epimerase/oxygenase: folB (FO059_02940).
Step 8: 6-(Hydroxymethyl)-7,8-dihydropterin <=> 6-Hydroxymethyl-7,8-dihydropterin diphosphate. ATP + 6-(Hydroxymethyl)-7,8-dihydropterin <=> AMP + 6-Hydroxymethyl-7,8-dihydropterin diphosphate (R03503, EC 2.7.6.3). Catalysed by 2-amino-4-hydroxy-6-hydroxymethyldihydropteridine diphosphokinase: folK (FO059_02945).
Step 9: From the product of step 7: 6-(Hydroxymethyl)-7,8-dihydropterin <=> Dihydropteroate. 6-(Hydroxymethyl)-7,8-dihydropterin + 4-Aminobenzoate <=> Dihydropteroate + H2O (R03066, EC 2.5.1.15). Catalysed by dihydropteroate synthase: folP (FO059_02935).
Step 10: From the product of step 8: 6-Hydroxymethyl-7,8-dihydropterin diphosphate <=> Dihydropteroate. 6-Hydroxymethyl-7,8-dihydropterin diphosphate + 4-Aminobenzoate <=> Diphosphate + Dihydropteroate (R03067, EC 2.5.1.15). Catalysed by dihydropteroate synthase: folP.
Step 11: Dihydropteroate <=> Dihydrofolate. ATP + Dihydropteroate + L-Glutamate <=> ADP + Orthophosphate + Dihydrofolate (R02237, EC 6.3.2.12, 6.3.2.17). Catalysed by dihydrofolate synthase / folylpolyglutamate synthase: FO059_12905.
Step 12: Dihydrofolate <=> Tetrahydrofolate. Tetrahydrofolate + NAD+ <=> Dihydrofolate + NADH + H+ (R00936, EC 1.5.1.3). Catalysed by dihydrofolate reductase: FO059_06290. Alternatively: Tetrahydrofolate + NADP+ <=> Dihydrofolate + NADPH + H+ (R00939, EC 1.5.1.3). Catalysed by dihydrofolate reductase: FO059_06290.

## Pentose phosphate pathway (Pentose phosphate cycle) (module M00004, complete in this genome)
Step 1: beta-D-Glucose 6-phosphate <=> D-Glucono-1,5-lactone 6-phosphate. beta-D-Glucose 6-phosphate + NADP+ <=> D-Glucono-1,5-lactone 6-phosphate + NADPH + H+ (R02736, EC 1.1.1.363, 1.1.1.49). Catalysed by glucose-6-phosphate 1-dehydrogenase: zwf (FO059_08985), FO059_16290. Alternatively: beta-D-Glucose 6-phosphate + NAD+ <=> D-Glucono-1,5-lactone 6-phosphate + NADH + H+ (R10907, EC 1.1.1.363). Catalysed by glucose-6-phosphate 1-dehydrogenase: zwf, FO059_16290.
Step 2: D-Glucono-1,5-lactone 6-phosphate <=> 6-Phospho-D-gluconate. D-Glucono-1,5-lactone 6-phosphate + H2O <=> 6-Phospho-D-gluconate (R02035, EC 3.1.1.31). Catalysed by 6-phosphogluconolactonase: pgl (FO059_08995).
Step 3: 6-Phospho-D-gluconate <=> D-Ribulose 5-phosphate. 6-Phospho-D-gluconate + NADP+ <=> D-Ribulose 5-phosphate + CO2 + NADPH + H+ (R01528, EC 1.1.1.44). Catalysed by 6-phosphogluconate dehydrogenase: gndA (FO059_08315). Alternatively: 6-Phospho-D-gluconate + NAD+ <=> D-Ribulose 5-phosphate + CO2 + NADH + H+ (R10221, EC 1.1.1.343). Catalysed by 6-phosphogluconate dehydrogenase: gndA.
Step 4: D-Ribulose 5-phosphate <=> D-Xylulose 5-phosphate (R01529, EC 5.1.3.1). Catalysed by ribulose-phosphate 3-epimerase: rpe (FO059_09090).
Step 5: From the product of step 3: D-Ribulose 5-phosphate <=> D-Ribose 5-phosphate. D-Ribose 5-phosphate <=> D-Ribulose 5-phosphate (R01056, EC 5.3.1.6). Catalysed by ribose 5-phosphate isomerase B: FO059_13025.
Step 6: D-Ribose 5-phosphate + D-Xylulose 5-phosphate <=> Sedoheptulose 7-phosphate + D-Glyceraldehyde 3-phosphate. Sedoheptulose 7-phosphate + D-Glyceraldehyde 3-phosphate <=> D-Ribose 5-phosphate + D-Xylulose 5-phosphate (R01641, EC 2.2.1.1). Catalysed by transketolase: FO059_08975.
Step 7: Sedoheptulose 7-phosphate + D-Glyceraldehyde 3-phosphate <=> D-Erythrose 4-phosphate + D-Fructose 6-phosphate (R08575, EC 2.2.1.2). Catalysed by transaldolase: tal (FO059_08980).
Step 8: D-Erythrose 4-phosphate + D-Xylulose 5-phosphate <=> D-Fructose 6-phosphate + D-Glyceraldehyde 3-phosphate. D-Fructose 6-phosphate + D-Glyceraldehyde 3-phosphate <=> D-Erythrose 4-phosphate + D-Xylulose 5-phosphate (R01067, EC 2.2.1.1). Catalysed by transketolase: FO059_08975.
Step 9: D-Fructose 6-phosphate <=> alpha-D-Glucose 6-phosphate. alpha-D-Glucose 6-phosphate <=> D-Fructose 6-phosphate (R13199, EC 5.3.1.9). Catalysed by glucose-6-phosphate isomerase: FO059_06305.
Step 10: alpha-D-Glucose 6-phosphate <=> beta-D-Glucose 6-phosphate (R02739, EC 5.3.1.9). Catalysed by glucose-6-phosphate isomerase: FO059_06305.

## Citrate cycle (TCA cycle, Krebs cycle) (module M00009, complete in this genome)
Step 1: Acetyl-CoA + Oxaloacetate <=> Citrate. Citrate + CoA <=> Acetyl-CoA + H2O + Oxaloacetate (R00351, EC 2.3.3.1, 2.3.3.5). Catalysed by citrate synthase: FO059_06095, FO059_06100, FO059_17175; 2-methylcitrate synthase: FO059_05710.
Step 2: Citrate <=> Isocitrate. Citrate <=> cis-Aconitate + H2O (R01325, EC 4.2.1.3). Catalysed by aconitate hydratase A / 2-methylisocitrate dehydratase: FO059_00985, FO059_04560, acnA (FO059_08880). Then: Isocitrate <=> cis-Aconitate + H2O (R01900, EC 4.2.1.3). Catalysed by aconitate hydratase A / 2-methylisocitrate dehydratase: FO059_00985, FO059_04560, acnA. Alternatively: Citrate <=> Isocitrate (R01324, EC 4.2.1.3). Catalysed by aconitate hydratase A / 2-methylisocitrate dehydratase: FO059_00985, FO059_04560, acnA.
Step 3: Isocitrate <=> 2-Oxoglutarate. Isocitrate + NADP+ <=> Oxalosuccinate + NADPH + H+ (R01899, EC 1.1.1.42). Catalysed by isocitrate dehydrogenase: FO059_04480. Then: Oxalosuccinate <=> 2-Oxoglutarate + CO2 (R00268, EC 1.1.1.42). Catalysed by isocitrate dehydrogenase: FO059_04480. Alternatively: Isocitrate + NADP+ <=> 2-Oxoglutarate + CO2 + NADPH + H+ (R00267, EC 1.1.1.42). Catalysed by isocitrate dehydrogenase: FO059_04480.
Step 4: 2-Oxoglutarate + Enzyme N6-(lipoyl)lysine => [Dihydrolipoyllysine-residue succinyltransferase] S-succinyldihydrolipoyllysine. 2-Oxoglutarate + Thiamin diphosphate <=> 3-Carboxy-1-hydroxypropyl-ThPP + CO2 (R00621, EC 1.2.4.2). Catalysed by multifunctional 2-oxoglutarate metabolism enzyme: FO059_07815. Then: 3-Carboxy-1-hydroxypropyl-ThPP + Enzyme N6-(lipoyl)lysine <=> [Dihydrolipoyllysine-residue succinyltransferase] S-succinyldihydrolipoyllysine + Thiamin diphosphate (R03316, EC 1.2.4.2). Catalysed by multifunctional 2-oxoglutarate metabolism enzyme: FO059_07815. Alternatively: 2-Oxoglutarate + Enzyme N6-(lipoyl)lysine <=> [Dihydrolipoyllysine-residue succinyltransferase] S-succinyldihydrolipoyllysine + CO2 (R01700, EC 1.2.4.2). Catalysed by multifunctional 2-oxoglutarate metabolism enzyme: FO059_07815.
Step 5: [Dihydrolipoyllysine-residue succinyltransferase] S-succinyldihydrolipoyllysine => Succinyl-CoA + Enzyme N6-(dihydrolipoyl)lysine. Succinyl-CoA + Enzyme N6-(dihydrolipoyl)lysine <=> CoA + [Dihydrolipoyllysine-residue succinyltransferase] S-succinyldihydrolipoyllysine (R02570, EC 2.3.1.61). Catalysed by multifunctional 2-oxoglutarate metabolism enzyme: FO059_07815.
Step 6: Enzyme N6-(dihydrolipoyl)lysine <=> Enzyme N6-(lipoyl)lysine. Enzyme N6-(dihydrolipoyl)lysine + NAD+ <=> Enzyme N6-(lipoyl)lysine + NADH + H+ (R07618, EC 1.8.1.4). Catalysed by dihydrolipoyl dehydrogenase: lpdA (FO059_14475).
Step 7: Succinyl-CoA <=> Succinate. ATP + Succinate + CoA <=> ADP + Orthophosphate + Succinyl-CoA (R00405, EC 6.2.1.5). Catalysed by succinyl-CoA synthetase alpha subunit: sucD (FO059_06345); succinyl-CoA synthetase beta subunit: sucC (FO059_06340).
Step 8: Succinate <=> Fumarate. Quinone + Succinate <=> Hydroquinone + Fumarate (R02164, EC 1.3.5.1). Catalysed by succinate dehydrogenase flavoprotein subunit: FO059_04570; succinate dehydrogenase iron-sulfur subunit: FO059_04565; succinate dehydrogenase cytochrome b subunit: sdhC (FO059_04580); succinate dehydrogenase membrane anchor subunit: FO059_04575.
Step 9: Fumarate <=> (S)-Malate. (S)-Malate <=> Fumarate + H2O (R01082, EC 4.2.1.2). Catalysed by fumarate hydratase, class I: FO059_07520; fumarate hydratase, class II: FO059_07135.
Step 10: (S)-Malate <=> Oxaloacetate. (S)-Malate + Quinone <=> Oxaloacetate + Hydroquinone (R00361, EC 1.1.5.4). Catalysed by malate dehydrogenase (quinone): mqo (FO059_10505).

## Valine/isoleucine biosynthesis, pyruvate => valine / 2-oxobutanoate => isoleucine (module M00019, complete in this genome)
Step 1: Pyruvate <=> (S)-2-Acetolactate. (S)-2-Acetolactate + CO2 <=> 2 Pyruvate (R00226, EC 2.2.1.6). Catalysed by acetolactate synthase I/II/III large subunit: FO059_10945; acetolactate synthase I/III small subunit: ilvN (FO059_10940).
Step 2: (S)-2-Acetolactate <=> 3-Hydroxy-3-methyl-2-oxobutanoic acid (R05071, EC 1.1.1.86). Catalysed by ketol-acid reductoisomerase: ilvC (FO059_10935).
Step 3: 3-Hydroxy-3-methyl-2-oxobutanoic acid => (R)-2,3-Dihydroxy-3-methylbutanoate. (R)-2,3-Dihydroxy-3-methylbutanoate + NADP+ <=> 3-Hydroxy-3-methyl-2-oxobutanoic acid + NADPH + H+ (R04440, EC 1.1.1.86). Catalysed by ketol-acid reductoisomerase: ilvC.
Alternative to steps 2-3: (S)-2-Acetolactate => (R)-2,3-Dihydroxy-3-methylbutanoate. (R)-2,3-Dihydroxy-3-methylbutanoate + NADP+ <=> (S)-2-Acetolactate + NADPH + H+ (R04439, EC 1.1.1.86). Catalysed by ketol-acid reductoisomerase: ilvC.
Step 4: (R)-2,3-Dihydroxy-3-methylbutanoate <=> 3-Methyl-2-oxobutanoic acid. (R)-2,3-Dihydroxy-3-methylbutanoate <=> 3-Methyl-2-oxobutanoic acid + H2O (R04441, EC 4.2.1.9). Catalysed by dihydroxy-acid dehydratase: ilvD (FO059_10955), ilvD (FO059_15980).
Step 5: 3-Methyl-2-oxobutanoic acid <=> L-Valine. L-Valine + 2-Oxoglutarate <=> 3-Methyl-2-oxobutanoic acid + L-Glutamate (R01214, EC 2.6.1.42). Catalysed by branched-chain amino acid aminotransferase: FO059_12040.
Step 6: New starting compound: 2-Oxobutanoate <=> (S)-2-Aceto-2-hydroxybutanoate. Pyruvate + 2-Oxobutanoate <=> (S)-2-Aceto-2-hydroxybutanoate + CO2 (R08648, EC 2.2.1.6). Catalysed by acetolactate synthase I/II/III large subunit: FO059_10945; acetolactate synthase I/III small subunit: ilvN.
Step 7: (S)-2-Aceto-2-hydroxybutanoate <=> (R)-3-Hydroxy-3-methyl-2-oxopentanoate (R05069, EC 1.1.1.86). Catalysed by ketol-acid reductoisomerase: ilvC.
Step 8: (R)-3-Hydroxy-3-methyl-2-oxopentanoate => (R)-2,3-Dihydroxy-3-methylpentanoate. (R)-2,3-Dihydroxy-3-methylpentanoate + NADP+ <=> (R)-3-Hydroxy-3-methyl-2-oxopentanoate + NADPH + H+ (R05068, EC 1.1.1.86). Catalysed by ketol-acid reductoisomerase: ilvC.
Step 9: (R)-2,3-Dihydroxy-3-methylpentanoate <=> (S)-3-Methyl-2-oxopentanoic acid. (R)-2,3-Dihydroxy-3-methylpentanoate <=> (S)-3-Methyl-2-oxopentanoic acid + H2O (R05070, EC 4.2.1.9). Catalysed by dihydroxy-acid dehydratase: ilvD.
